Organism: Xanthomonas campestris
Category: Metabolite Pathway / Metabolic
Propagated by homology from SMP0001045

## Description
Phospholipids are membrane components in E. coli. The major phospholipids of E. coli are phosphatidylethanolamine, phosphatidylglycerol, and cardiolipin. All phospholipids contain sn-glycerol-3-phosphate esterified with fatty acids at the sn-1 and sn-2 positions. The reaction starts from a glycerone phosphate (dihydroxyacetone phosphate) produced in glycolysis. The glycerone phosphate is transformed into an sn-glycerol 3-phosphate (glycerol 3 phosphate) by NADPH-driven glycerol-3-phosphate dehydrogenase. sn-Glycerol 3-phosphate is transformed to a 1-acyl-sn-glycerol 3-phosphate (lysophosphatidic acid). This can be achieved by an sn-glycerol-3-phosphate acyltransferase that interacts either with a long-chain acyl-CoA or with an acyl-[acp]. The 1-acyl-sn-glycerol 3-phosphate is transformed into a 1,2-diacyl-sn-glycerol 3-phosphate (phosphatidic acid) through a 1-acylglycerol-3-phosphate O-acyltransferase. This compound is then converted into a CPD-diacylglycerol through a CTP phosphatidate cytididyltransferase. CPD-diacylglycerol can be transformed either into an L-1-phosphatidylserine or an L-1-phosphatidylglycerol-phosphate through a phosphatidylserine synthase or a phosphatidylglycerophosphate synthase, respectively. The L-1-phosphatidylserine transforms into L-1-phosphatidylethanolamine through a phosphatidylserine decarboxylase. On the other hand, L-1-phosphatidylglycerol-phosphate gets transformed into an L-1-phosphatidyl-glycerol through a phosphatidylglycerophosphatase. These 2 products combine to produce a cardiolipin and an ethanolamine. The L-1 phosphatidyl-glycerol can also interact with cardiolipin synthase resulting in a glycerol and a cardiolipin.

## Reactions among these elements
1. acyl-[acp]  + Glycerol 3-phosphate => a holo-[acyl-carrier protein] + LysoPA(14:0/0:0); catalysed by glycerol-3-phosphate acyltransferase
2. PG(14:0/17:0cycw7) + PG(14:0/15:0cycw5) => Glycerol + CL(14:0/15:0cycw5/14:0/17:0cycw7); catalysed by cardiolipin synthase
3. Tetradecanoyl-CoA  + Glycerol 3-phosphate => Coenzyme A + LysoPA(14:0/0:0); catalysed by Glycerol-3-phosphate acyltransferase, glycerol-3-phosphate acyltransferase

## Proteins
Glycerol-3-phosphate dehydrogenase [NAD(P)+]; Glycerol-3-phosphate acyltransferase; 1-acyl-sn-glycerol-3-phosphate acyltransferase; Phosphatidate cytidylyltransferase; Phosphatidylserine decarboxylase proenzyme; CDP-diacylglycerol--glycerol-3-phosphate 3-phosphatidyltransferase; Cardiolipin synthase B; Cardiolipin synthase; Pyruvate dehydrogenase

## Genes in the diagram
gpsA, plsB, plsC, cdsA, psd, GGR62_002526, HG421_03625, LLE72_022925, clsB, GGR62_000620

## Metabolites
8-Oxo-dGTP; 9,10-Methylenetetradecanoyl-CoA; acyl-[acp] ; a holo-[acyl-carrier protein]; Carbon dioxide; CDP-DG(14:0/15:0cycw5); CDP-DG(14:0/17:0cycw7); CL(14:0/15:0cycw5/14:0/17:0cycw7); Coenzyme A; Cytidine monophosphate; Cytidine triphosphate; Dihydroxyacetone phosphate; diphosphate; Ethanolamine; Glycerol; Glycerol 3-phosphate; Hydrogen Ion; L-Serine; LysoPA(14:0/0:0); NADP; NADPH; PA(14:0/15:0cycw5); PE(14:0/15:0cycw5); PG(14:0/15:0cycw5); PG(14:0/17:0cycw7); PGP(14:0/17:0cycw7); Phosphate; phosphatidate; Protein; PS(14:0/15:0cycw5); Pyrophosphate; Tetradecanoyl-CoA ; Water

Pathway: Phospholipid Biosynthesis CL(14:0/15:0cycw5/14:0/17:0cycw7) (SMP0595527, PW633324)